Carbon fixation in photosynthetic organisms in Halobacterium salinarum (strain ATCC 29341 / DSM 671 / R1)
Subsystem of Path2Models BMID000000141972, a genome-scale metabolic model of Halobacterium salinarum (strain ATCC 29341 / DSM 671 / R1). It holds 16 reactions and 27 genes.
The model assigns no subsystems; reactions are grouped by the KEGG pathway of their KEGG reaction, so a group may be only a fragment of its pathway. Arrows are two-way because the pipeline did not curate directions.

1. D-fructose-1,6-bisphosphate D-glyceraldehyde-3-phosphate-lyase (glycerone-phosphate-forming), EC 4.1.2.13
   D-fructofuranose 1,6-bisphosphate(4-) ⇌ D-glyceraldehyde 3-phosphate + glycerone phosphate  (intracellular)
   Genes: OE_RS01210 or fba1 or MetaCyc_GJVF_272_MONOMER or MetaCyc_GJVF_577_MONOMER

2. D-glyceraldehyde-3-phosphate aldose-ketose-isomerase, EC 5.3.1.1
   glycerone phosphate ⇌ D-glyceraldehyde 3-phosphate  (intracellular)
   Genes: tpiA or MetaCyc_GJVF_852_MONOMER

3. D-glyceraldehyde-3-phosphate:NAD+ oxidoreductase (phosphorylating), EC 1.2.1.12, 1.2.1.13, 1.2.1.59
   H(+) + NADH(2-) + 3-phosphonato-D-glyceroyl phosphate(4-) ⇌ D-glyceraldehyde 3-phosphate + NAD(+) + phosphate  (intracellular)
   Genes: OE_RS00390

4. D-glyceraldehyde-3-phosphate:NADP+ oxidoreductase (phosphorylating), EC 1.2.1.13, 1.2.1.59
   H(+) + 3-phosphonato-D-glyceroyl phosphate(4-) + NADPH ⇌ NADP(+) + D-glyceraldehyde 3-phosphate + phosphate  (intracellular)
   Genes: OE_RS00390 or MetaCyc_GJVF_95_MONOMER

5. (S)-Malate:NADP+ oxidoreductase(oxaloacetate-decarboxylating), EC 1.1.1.38, 1.1.1.39, 1.1.1.40, 4.1.1.3
   CO(2) + pyruvate + NADPH ⇌ NADP(+) + (S)-malate  (intracellular)
   Genes: OE_RS06290 or MetaCyc_GJVF_1319_MONOMER

6. (S)-malate:NAD+ oxidoreductase, EC 1.1.1.299, 1.1.1.37, 1.1.1.38
   H(+) + NADH(2-) + oxaloacetate ⇌ NAD(+) + (S)-malate  (intracellular)
   Genes: mdh or MetaCyc_GJVF_1928_MONOMER

7. (S)-malate:NAD+ oxidoreductase (decarboxylating), EC 1.1.1.38, 1.1.1.39, 1.1.1.40, 4.1.1.3
   NAD(+) + (S)-malate ⇌ NADH(2-) + CO(2) + pyruvate  (intracellular)
   Genes: OE_RS06290 or MetaCyc_GJVF_1319_MONOMER

8. phosphate:oxaloacetate carboxy-lyase (adding phosphate;phosphoenolpyruvate-forming), EC 4.1.1.31
   H(+) + oxaloacetate + phosphate ⇌ CO(2) + H2O + phosphoenolpyruvate  (intracellular)
   Genes: ppcA

9. ATP:oxaloacetate carboxy-lyase (transphosphorylating;phosphoenolpyruvate-forming), EC 4.1.1.49
   CO(2) + ADP + phosphoenolpyruvate ⇌ ATP + oxaloacetate  (intracellular)
   Genes: ppcA or MetaCyc_GJVF_1837_MONOMER

10. L-Aspartate:2-oxoglutarate aminotransferase, EC 2.6.1.1
   oxaloacetate + L-glutamate ⇌ 2-oxoglutarate + L-aspartate(1-)  (intracellular)
   Genes: OE_RS01950 or OE_RS02475 or MetaCyc_GJVF_805_MONOMER or MetaCyc_GJVF_424_MONOMER or MetaCyc_GJVF_532_MONOMER or MetaCyc_GJVF_926_MONOMER

11. L-Alanine:2-oxoglutarate aminotransferase, EC 2.6.1.2
   pyruvate + L-glutamate ⇌ 2-oxoglutarate + L-alanine zwitterion  (intracellular)
   Genes: OE_RS01950 or OE_RS02475

12. (S)-malate:NADP+ oxidoreductase, EC 1.1.1.299, 1.1.1.82
   H(+) + oxaloacetate + NADPH ⇌ NADP(+) + (S)-malate  (intracellular)
   Genes: mdh

13. Sedoheptulose 1,7-bisphosphate D-glyceraldehyde-3-phosphate-lyase, EC 4.1.2.-, 4.1.2.13
   D-erythrose 4-phosphate(2-) + glycerone phosphate ⇌ sedoheptulose 1,7-bisphosphate(4-)  (intracellular)
   Genes: OE_RS01210 or fba1

14. D-Fructose-1,6-bisphosphate 1-phosphohydrolase, EC 3.1.3.11
   H2O + D-fructofuranose 1,6-bisphosphate(4-) ⇌ beta-D-fructofuranose 6-phosphate(2-) + phosphate  (intracellular)
   Genes: OE_RS02695 or MetaCyc_GJVF_578_MONOMER or MetaCyc_GJVF_1132_MONOMER

15. ATP:3-phospho-D-glycerate 1-phosphotransferase, EC 2.7.2.3
   3-phosphonato-D-glyceroyl phosphate(4-) + ADP ⇌ 3-phospho-D-glycerate + ATP  (intracellular)
   Genes: OE_RS04760 or MetaCyc_GJVF_1006_MONOMER

16. D-ribose-5-phosphate aldose-ketose-isomerase, EC 5.3.1.20, 5.3.1.6
   D-ribulose 5-phosphate(2-) ⇌ D-ribose 5-phosphate  (intracellular)
   Genes: rpiA or MetaCyc_GJVF_1848_MONOMER

Genes: OE_RS01210, fba1, MetaCyc_GJVF_272_MONOMER, MetaCyc_GJVF_577_MONOMER, tpiA, MetaCyc_GJVF_852_MONOMER, OE_RS02695, MetaCyc_GJVF_578_MONOMER, MetaCyc_GJVF_1132_MONOMER, OE_RS04760, MetaCyc_GJVF_1006_MONOMER, OE_RS00390, MetaCyc_GJVF_95_MONOMER, mdh, MetaCyc_GJVF_1928_MONOMER, rpiA, MetaCyc_GJVF_1848_MONOMER, OE_RS01950, OE_RS02475, MetaCyc_GJVF_805_MONOMER, MetaCyc_GJVF_424_MONOMER, MetaCyc_GJVF_532_MONOMER, MetaCyc_GJVF_926_MONOMER, ppcA, OE_RS06290, MetaCyc_GJVF_1319_MONOMER, MetaCyc_GJVF_1837_MONOMER